Cardiolipin Biosynthesis CL(i-12:0/i-15:0/i-12:0/a-15:0)[rac] (SMP0401634)

Organism: Homo sapiens
Category: Metabolite Pathway / Metabolic

Description
Cardiolipin (CL) is an important component of the inner mitochondrial membrane where it constitutes about 20% of the total lipid composition. It is essential for the optimal function of numerous enzymes that are involved in mitochondrial energy metabolism (Wikipedia). Cardiolipin biosynthesis occurs mainly in the mitochondria, but there also exists an alternative synthesis route for CDP-diacylglycerol that takes place in the endoplasmic reticulum. This second route may supplement this pathway. All membrane-localized enzymes are coloured dark green in the image. First, dihydroxyacetone phosphate (or glycerone phosphate) from glycolysis is used by the cytosolic enzyme glycerol-3-phosphate dehydrogenase [NAD(+)] to synthesize sn-glycerol 3-phosphate. Second, the mitochondrial outer membrane enzyme glycerol-3-phosphate acyltransferase esterifies an acyl-group to the sn-1 position of sn-glycerol 3-phosphate to form 1-acyl-sn-glycerol 3-phosphate (lysophosphatidic acid or LPA). Third, the enzyme 1-acyl-sn-glycerol-3-phosphate acyltransferase converts LPA into phosphatidic acid (PA or 1,2-diacyl-sn-glycerol 3-phosphate) by esterifying an acyl-group to the sn-2 position of the glycerol backbone. PA is then transferred to the inner mitochondrial membrane to continue cardiolipin synthesis. Fourth, magnesium-dependent phosphatidate cytidylyltransferase catalyzes the conversion of PA into CDP-diacylglycerol. Fifth, CDP-diacylglycerol--glycerol-3-phosphate 3-phosphatidyltransferase synthesizes phosphatidylglycerophosphate (PGP). Sixth, phosphatidylglycerophosphatase and protein-tyrosine phosphatase dephosphorylates PGP to form phosphatidylglycerol (PG). Last, cardiolipin synthase catalyzes the synthesis of cardiolipin by transferring a phosphatidyl group from a second CDP-diacylglycerol to PG. It requires a divalent metal cation cofactor.

Reactions among these elements
1. Dihydroxyacetone phosphate + NADH => Glycerol 3-phosphate + NAD; catalyst: Glycerol-3-phosphate dehydrogenase [NAD(+)], cytoplasmic (GPD1)
2. Isododecanoyl-CoA + Glycerol 3-phosphate => Coenzyme A + LysoPA(i-12:0/0:0); catalyst: Glycerol-3-phosphate acyltransferase (GPAM)
3. LysoPA(i-12:0/0:0) + Isopentadecanoyl-CoA => PA(i-12:0/i-15:0) + Coenzyme A; catalyst: 1-Acyl-sn-glycerol-3-phosphate acyltransferase epsilon (AGPAT5)
4. Cytidine triphosphate + PA(i-12:0/i-15:0) => Pyrophosphate + CDP-DG(i-12:0/i-15:0); catalyst: Phosphatidate cytidylyltransferase 2 (CDS2)
5. CDP-DG(i-12:0/i-15:0) + Glycerol 3-phosphate => PGP(i-12:0/i-15:0) + Cytidine monophosphate; catalyst: CDP-diacylglycerol--glycerol-3-phosphate 3-phosphatidyltransferase, mitochondrial (PGS1)

Proteins
Glycerol-3-phosphate dehydrogenase [NAD(+)], cytoplasmic (GPD1, P21695); 1-Acyl-sn-glycerol-3-phosphate acyltransferase epsilon (AGPAT5, Q9NUQ2); Phosphatidate cytidylyltransferase 2 (CDS2, O95674); CDP-diacylglycerol--glycerol-3-phosphate 3-phosphatidyltransferase, mitochondrial (PGS1, Q32NB8); Phosphatidylglycerophosphatase and protein-tyrosine phosphatase 1 (PTPMT1, Q8WUK0); Cardiolipin synthase (CRLS1, Q9UJA2); Glycerol-3-phosphate acyltransferase

Genes in the diagram
GPAM

Metabolites
CDP-DG(i-12:0/a-15:0); CDP-DG(i-12:0/i-15:0); Coenzyme A; Cytidine monophosphate; Cytidine triphosphate; Dihydroxyacetone phosphate; Glycerol 3-phosphate; Hydrogen Ion; Isododecanoyl-CoA; Isopentadecanoyl-CoA; LysoPA(i-12:0/0:0); NAD; NADH; PA(i-12:0/i-15:0); PG(16:0/16:0); PGP(i-12:0/i-15:0); Phosphate; Pyrophosphate; Water

References
PMID 16678169, PMID 21173190, PMID 22409430, PMID 18238778, PMID 16460752, PMID 24549054, PMID 7772607, PMID 14702039, PMID 17974005